iCN718 strain model 470.2674: ALA transport
Organism: Acinetobacter baumannii strain 470.2674
3 reactions and 1 gene.

1. L-alanine transport via ABC system
   L-Alanine [extracellular space] + ATP C10H12N5O13P3 [cytosol] + H2O [cytosol] => ADP C10H12N5O10P2 [cytosol] + L-Alanine [cytosol] + H+ [cytosol] + Phosphate [cytosol]

2. L alanine reversible transport via proton symport
   L-Alanine [extracellular space] + H+ [extracellular space] => L-Alanine [cytosol] + H+ [cytosol]

3. Alanine-Sodium symporter
   L-Alanine [extracellular space] + Sodium [extracellular space] => L-Alanine [cytosol] + Sodium [cytosol]
   Genes: ABAYE0689